Path2Models BMID000000140950: Isoquinoline alkaloid biosynthesis
Organism: Blastococcus saxobsidens (strain DD2)
3 reactions and 4 genes.
The model assigns no subsystems; reactions are grouped by the KEGG pathway of their KEGG reaction, so a group may be only a fragment of its pathway. Arrows are two-way because the pipeline did not curate directions.

1. 4-(2-Aminoethyl)-1,2-benzenediol:oxygen oxidoreductase(deaminating)(flavin-containing) (MNXR222_i), EC 1.4.3.21, 1.4.3.4, 1.4.3.6, 1.4.9.2
   H2O + dopamine + dioxygen <=> 3,4-dihydroxyphenylacetaldehyde + NH4(+) + hydrogen peroxide  (intracellular)
   Genes: BLASA_3513

2. L-Tyrosine:oxygen oxidoreductase (deaminating) (MNXR14134_i), EC 1.4.3.2
   H(+) + H2O + dioxygen + L-tyrosine zwitterion <=> H(+) + NH4(+) + 3-(4-hydroxyphenyl)pyruvate + hydrogen peroxide  (intracellular)
   Genes: BLASA_1248 or BLASA_2258 or BLASA_4204

3. L-tyrosine:2-oxoglutarate aminotransferase (MNXR32524_i), EC 2.6.1.1, 2.6.1.5, 2.6.1.57, 2.6.1.9
   2-oxoglutarate + L-tyrosine zwitterion <=> 3-(4-hydroxyphenyl)pyruvate + L-glutamate  (intracellular)
   Genes: BLASA_1248 or BLASA_2258 or BLASA_4204

Genes: BLASA_3513, BLASA_1248, BLASA_2258, BLASA_4204